Model Exported from COBRA Toolbox (Ampholyt/ppa-yli-comparison): Porphyrin and Chlorophyll Metabolism
Organism: Yarrowia lipolytica CLIB122
9 reactions and 9 genes.

reaction | equation | compartment | EC | gene rule | PMID
5 aminolevulinate synthase | Glycine + H + Succinyl_CoA -> 5 Amino 4 oxopentanoate + CO2 + Coenzyme_A | mitochondrion | 2.3.1.37 | YALI0C06083g | -
porphobilinogen synthase | 2 5 Amino 4 oxopentanoate -> 2 H2O + H + Porphobilinogen | cytoplasm | 4.2.1.24 | YALI0F20790g | -
hydroxymethylbilane synthase | H2O + 4 Porphobilinogen -> Hydroxymethylbilane + 4 Ammonium | cytoplasm | 2.5.1.61, 4.3.1.8 | YALI0F26609g | -
uroporphyrinogen III synthase | Hydroxymethylbilane -> H2O + Uroporphyrinogen_III | cytoplasm | 4.2.1.75 | YALI0F09449g | -
uroporphyrinogen methyltransferase | 2 S Adenosyl L methionine + Uroporphyrinogen_III -> 2 S Adenosyl L homocysteine + dihydrosirohydrochlorin + H | cytoplasm | 2.1.1.107 | YALI0A01133g | -
uroporphyrinogen decarboxylase uroporphyrinogen III | 4 H + Uroporphyrinogen_III -> 4 CO2 + Coproporphyrinogen_III | cytoplasm | 4.1.1.37 | YALI0C01716g | -
coproporphyrinogen oxidase O2 required | Coproporphyrinogen_III + 2 H + O2 -> 2 CO2 + 2 H2O + Protoporphyrinogen_IX | cytoplasm | 1.3.3.3 | YALI0E29975g | -
protoporphyrinogen oxidase mitochondrial | 3 O2 + 2 Protoporphyrinogen_IX -> 6 H2O + 2 Protoporphyrin | mitochondrion | 1.3.3.4 | YALI0D23331g | -
Ferrochelatase mitochondrial | Fe2 + Protoporphyrin -> 2 H + Protoheme | mitochondrion | 4.99.1.1 | YALI0F19470g | -